One subsystem of akk_GCF_018847155.1 (Zhangjyfree/fast-mic-manuscript), a genome-scale metabolic model of an organism or community that the file does not name: 15 reactions and 2 genes.

reaction | equation | compartment | EC | gene rule | PMID
NAD+ phosphohydrolase | H2O + NAD => 2 H+ + AMP + Nicotinamide ribonucleotide | cytosol | 3.6.1.23, 3.6.1.9 | NZ_CP072024_1_1198 or NZ_CP072024_1_1218 | -
FAD nucleotidohydrolase | H2O + FAD => 2 H+ + AMP + FMN | cytosol | 3.6.1.23, 3.6.1.9 | NZ_CP072024_1_1198 or NZ_CP072024_1_1218 | -
UDP-glucose glucophosphohydrolase | H2O + UDP-glucose => 2 H+ + UMP + Glucose-1-phosphate | cytosol | 3.6.1.23, 3.6.1.9 | NZ_CP072024_1_1198 or NZ_CP072024_1_1218 | -
GTP diphosphohydrolase (diphosphate-forming) | H2O + GTP => PPi + 2 H+ + GMP | cytosol | 3.6.1.23, 3.6.1.9 | NZ_CP072024_1_1198 or NZ_CP072024_1_1218 | -
3'-phosphoadenylyl-sulfate sulfohydrolase | H2O + 3-phosphoadenylylsulfate => 2 H+ + Adenosine 3-5-bisphosphate + Sulfate | cytosol | 3.6.1.23, 3.6.1.9 | NZ_CP072024_1_1198 or NZ_CP072024_1_1218 | -
Uridine triphosphate pyrophosphohydrolase | H2O + UTP => PPi + 2 H+ + UMP | cytosol | 3.6.1.23, 3.6.1.9 | NZ_CP072024_1_1198 or NZ_CP072024_1_1218 | -
Inosine 5'-triphosphate pyrophosphohydrolase | H2O + ITP => PPi + 2 H+ + IMP | cytosol | 3.6.1.23, 3.6.1.9 | NZ_CP072024_1_1198 or NZ_CP072024_1_1218 | -
2'-Deoxyguanosine 5'-triphosphate diphosphohydrolase | H2O + dGTP => PPi + 2 H+ + dGMP | cytosol | 3.6.1.23, 3.6.1.9 | NZ_CP072024_1_1198 or NZ_CP072024_1_1218 | -
dUTP nucleotidohydrolase | H2O + dUTP => PPi + 2 H+ + dUMP | cytosol | 3.6.1.23, 3.6.1.9 | NZ_CP072024_1_1198 or NZ_CP072024_1_1218 | -
XTP pyrophosphohydrolase | H2O + XTP => PPi + 2 H+ + XMP | cytosol | 3.6.1.23, 3.6.1.9 | NZ_CP072024_1_1198 or NZ_CP072024_1_1218 | -
Deamino-NAD+ nucleotidohydrolase | H2O + Deamido-NAD => 2 H+ + AMP + Nicotinate ribonucleotide | cytosol | 3.6.1.23, 3.6.1.9 | NZ_CP072024_1_1198 or NZ_CP072024_1_1218 | -
Dephospho-CoA nucleotidohydrolase | H2O + Dephospho-CoA => 2 H+ + AMP + Phosphopantetheine | cytosol | 3.6.1.23, 3.6.1.9 | NZ_CP072024_1_1198 or NZ_CP072024_1_1218 | -
2'-Deoxyinosine-5'-triphosphate pyrophosphohydrolase | H2O + dITP => PPi + 2 H+ + dIMP | cytosol | 3.6.1.23, 3.6.1.9 | NZ_CP072024_1_1198 or NZ_CP072024_1_1218 | -
Dinucleotide nucleotidohydrolase | H2O + Dinucleotide => 2 Mononucleotide | cytosol | 3.6.1.23, 3.6.1.9 | NZ_CP072024_1_1198 or NZ_CP072024_1_1218 | -
inosine triphosphate pyrophosphatase | H2O + 6-Thioinosine-5'-triphosphate => PPi + H+ + 6-Thioinosine 5'-monophosphate | cytosol | 3.6.1.23, 3.6.1.9 | NZ_CP072024_1_1198 or NZ_CP072024_1_1218 | -

Subsystem: tunicamycin biosynthesis